One subsystem of 2014_05_30_model (marichards/methanococcus), a genome-scale metabolic model of an organism or community that the file does not name: 9 reactions and 5 genes.
The model file names no subsystems; reactions are grouped by the subsystem or pathway that their identifiers have in BiGG, VMH, KEGG or MetaCyc, so a group may be only a fragment of its pathway.

reaction | equation | compartment | EC | gene rule | PMID
rxn03012 | L-2-Amino-6-oxopimelate → H + H2O + tetrahydrodipicolinate | cytosol | 3.5.99.- | - | -
Acetyl-CoA:L-2,3,4,5-tetrahydrodipicolinate N2-acetyltransferase | Acetyl-CoA + H2O + tetrahydrodipicolinate → CoA + L-2-Acetamido-6-oxopimelate | cytosol | 2.3.1.89 | mmp0350 | -
Acetyl-L,L-diaminopimelate aminotransferase | L-Glutamate + L-2-Acetamido-6-oxopimelate → 2-Oxoglutarate + N-acetyl-LL-2_6-diaminopimelate | cytosol | 2.6.1.- | mmp1072 | -
N6-Acetyl-LL-2,6-diaminoheptanedioate amidohydrolase | H2O + N-acetyl-LL-2_6-diaminopimelate → Acetate + LL-2_6-Diaminopimelate | cytosol | 3.5.1.47 | - | -
LL-2,6-Diaminoheptanedioate 2-epimerase | LL-2_6-Diaminopimelate ⇌ meso-2_6-Diaminopimelate | cytosol | 5.1.1.7 | mmp0917 | -
meso-2,6-Diaminoheptanedioate carboxy-lyase | H + meso-2_6-Diaminopimelate → CO2 + L-Lysine | cytosol | 4.1.1.20 | mmp1200 | -
UDP-N-acetylmuramoyl-L-alanyl-D-glutamate:meso-2,6- | ATP + meso-2_6-Diaminopimelate + UDP-N-acetylmuramoyl-L-alanyl-D-glutamate → H + Phosphate + ADP + UDP-N-acetylmuramoyl-L-alanyl-D-gamma-glutamyl-meso-2-6-diaminopimelate | cytosol | 6.3.2.13 | - | -
UDP-N-acetylmuramoyl-L-alanyl-D-glutamyl-meso-2,6- | ATP + UDP-N-acetylmuramoyl-L-alanyl-D-gamma-glutamyl-meso-2-6-diaminopimelate + Ala-Ala → H + Phosphate + ADP + UDP-N-acetylmuramoyl-L-alanyl-D-glutamyl-6-carboxy-L-lysyl-D-alanyl-_D-alanine | cytosol | 6.3.2.10, 6.3.2.15 | - | -
2,3,4,5-Tetrahydrodipicolinate:NADP+ oxidoreductase | H + NADPH + Dihydrodipicolinate → NADP + tetrahydrodipicolinate | cytosol | 1.3.1.26 | mmp0923 | -

Genes: mmp0917, mmp1200, mmp0350, mmp1072, mmp0923

Subsystem: Lysine biosynthesis